One subsystem of biomass (sysbiolux/ISB705MetabolicNetworkModeling), a genome-scale metabolic model of Homo sapiens: 14 reactions and 23 genes.

reaction | equation | compartment | EC | gene rule | PMID
"Alpha, Alpha-Trehalase" | Water + Trehalose → 2 D-Glucose | cytosol | 3.2.1.28 | PGGHG or TREH | -
UDPglucose Pyrophosphohydrolase | Water + Uridine diphosphate glucose → 2 Hydrogen Ion + Glucose 1-phosphate + Uridine 5'-monophosphate | cytosol | 3.6.1.45, 3.6.1.8, 3.6.1.9 | ENPP1 or ENPP3 or ENPP2 | -
3-Phospho-D-Glyceroyl-Phosphate:Alpha-D-Glucose-1-Phosphate 6-Phosphotransferase | Glucose 1-phosphate + "Glyceric acid 1,3-biphosphate" → (2R)-2-Hydroxy-3-(phosphonatooxy)propanoate + "Alpha-D-Glucose 1,6-bisphosphate" | cytosol | 2.7.1.106 | PGM2L1 | -
Alpha-Amylase | Water + Maltotetraose ⇌ D-Fructose + Maltotriose | cytosol | - | - | -
Maltodextrin Glucosidase (Maltotriose) | Water + Maltotriose → D-Glucose + D-Maltose | cytosol | 3.2.1.20 | GANC | -
Alpha-Glucosidase | Water + D-Maltose → 2 D-Glucose | cytosol | 3.2.1.20 | MGAM | -
Alpha-Amylase | Water + Maltodecaose ⇌ D-Glucose + Maltononaose | extracellular space | - | AMY1A or AMY1B or AMY1C or AMY2A or AMY1A or AMY1B or AMY1C or AMY2A or AMY2B or LYZL1 | -
"Alpha-Glucosidase, Extracellular" | Water + D-Maltose → 2 D-Glucose | extracellular space | 3.2.1.20 | MGAM | -
Glycogenin Self-Glucosylation | Tyr-194 Of Apo-Glycogenin Protein (Primer For Glycogen Synthesis) + 8 Uridine diphosphate glucose → 8 Hydrogen Ion + 8 Uridine 5'-diphosphate + "Primed Glycogenin (Glycogenin-8[1,4-Glc])" | cytosol | - | (GYG2 and GYS2) or (GYS2 and GYG1) or (GYS1 and GYG1) or (GYG2 and GYS1) | -
Glycogen Synthase (Ggn -> Glygn1) | 3 Uridine diphosphate glucose + "Primed Glycogenin (Glycogenin-8[1,4-Glc])" → 3 Hydrogen Ion + 3 Uridine 5'-diphosphate + "Glycogen, Structure 1 (Glycogenin-11[1,4-Glc])" | cytosol | - | (GYG2 and GYS1) or (GYS2 and GYG1) or (GYS1 and GYG1) or (GYG2 and GYS2) | -
"1, 4-Alpha-Glucan Branching Enzyme (Glygn1 -> Glygn2)" | "Glycogen, Structure 1 (Glycogenin-11[1,4-Glc])" → "Glycogen, Structure 2 (Glycogenin-1,6-{7[1,4-Glc], 4[1,4-Glc]})" | cytosol | - | GBE1 | -
Glycogen Phosphorylase (Glygn2 -> Dxtrn) | 3 Phosphate + "Glycogen, Structure 2 (Glycogenin-1,6-{7[1,4-Glc], 4[1,4-Glc]})" → "Phosphorylase-Limit Dextrin (Glycogenin-1,6{4[1,4-Glc], 4[1,4-Glc]})" + 3 Glucose 1-phosphate | cytosol | - | PYGB or PYGM or PYGL | -
Glycogen Debranching Enzyme | Water + "Phosphorylase-Limit Dextrin (Glycogenin-1,6{4[1,4-Glc], 4[1,4-Glc]})" → D-Glucose + "Glycogen, Structure 3 (Glycogenin-7[1,4-Glc])" | cytosol | - | AGL or AGL or AGL or AGL or AGL or AGL | -
Glycogen Phosphorylase (Amyls -> Glc-D) | 7 Water + "Glycogen, Structure 3 (Glycogenin-7[1,4-Glc])" → 7 D-Glucose + Tyr-194 Of Apo-Glycogenin Protein (Primer For Glycogen Synthesis) | cytosol | - | PYGB or PYGL or PYGM | -

Genes: GYG2, GYS2, GYG1, GYS1, GBE1, AGL, PYGB, PYGM, PYGL, GANC, PGGHG, TREH, ENPP1, ENPP3, ENPP2, AMY1A, AMY1B, AMY1C, AMY2A, AMY2B, LYZL1, MGAM, PGM2L1

Subsystem: Starch and sucrose metabolism